model_r7 (LabFisUFV/lista-GEM): Biosynthesis of unsaturated fatty acids
Organism: an organism or community that the file does not name
69 reactions and 12 genes.
The model file names no subsystems; reactions are grouped by the subsystem or pathway that their identifiers have in BiGG, VMH, KEGG or MetaCyc, so a group may be only a fragment of its pathway.

reaction | equation | compartment | EC | gene rule | PMID
r_0100: acetyl-CoA C-acyltransferase (palmitoyl-CoA) | 3-oxooctadecanoyl-CoA + CoA → acetyl-CoA + palmitoyl-CoA | peroxisome | 2.3.1.16 | ODQ70042.1 or ODQ73140.1 or ODQ74452.1 or ODQ76795.1 | -
r_0123: acyl-CoA oxidase (hexadecanoyl-CoA) | oxygen + palmitoyl-CoA → hexadec-2-enoyl-CoA + hydrogen peroxide | peroxisome | 1.3.3.6 | ODQ73567.1 | -
r_0101: acetyl-CoA C-acyltransferase (tetracosanoyl-CoA) | 3-oxohexacosanoyl-CoA + CoA → acetyl-CoA + tetracosanoyl-CoA | peroxisome | 2.3.1.16 | ODQ70042.1 or ODQ73140.1 or ODQ74452.1 or ODQ76795.1 | -
r_2241: acyl-CoA oxidase (tetracosanoyl-CoA) | oxygen + tetracosanoyl-CoA → hydrogen peroxide + trans-tetracos-2-enoyl-CoA | peroxisome | 1.3.3.6 | ODQ73567.1 | -
r_0102: acetyl-CoA C-acyltransferase (myristoyl-CoA) | 3-oxopalmitoyl-CoA + CoA → acetyl-CoA + myristoyl-CoA | peroxisome | 2.3.1.16 | ODQ70042.1 or ODQ73140.1 or ODQ74452.1 or ODQ76795.1 | -
r_0125: acyl-CoA oxidase (tetradecanoyl-CoA) | myristoyl-CoA + oxygen → hydrogen peroxide + trans-tetradec-2-enoyl-CoA | peroxisome | 1.3.3.6 | ODQ73567.1 | -
r_0105: acetyl-CoA C-acyltransferase (lauroyl-CoA) | 3-oxotetradecanoyl-CoA + CoA → acetyl-CoA + lauroyl-CoA | peroxisome | 2.3.1.16 | ODQ70042.1 or ODQ73140.1 or ODQ74452.1 or ODQ76795.1 | -
r_0121: acyl-CoA oxidase (dodecanoyl-CoA) | lauroyl-CoA + oxygen → hydrogen peroxide + trans-dodec-2-enoyl-CoA | peroxisome | 1.3.3.6 | ODQ73567.1 | -
r_0106: acetyl-CoA C-acyltransferase (octanoyl-CoA) | 3-oxodecanoyl-CoA + CoA → acetyl-CoA + octanoyl-CoA | peroxisome | 2.3.1.16 | ODQ70042.1 or ODQ73140.1 or ODQ74452.1 or ODQ76795.1 | -
r_2238: acyl-CoA oxidase (octanoyl-CoA) | octanoyl-CoA + oxygen → hydrogen peroxide + trans-oct-2-enoyl-CoA | peroxisome | 1.3.3.6 | ODQ73567.1 | -
r_0107: acetyl-CoA C-acyltransferase (decanoyl-CoA) | 3-oxolauroyl-CoA + CoA → acetyl-CoA + decanoyl-CoA | peroxisome | 2.3.1.16 | ODQ70042.1 or ODQ73140.1 or ODQ74452.1 or ODQ76795.1 | -
r_0120: acyl-CoA oxidase (decanoyl-CoA) | decanoyl-CoA + oxygen → hydrogen peroxide + trans-dec-2-enoyl-CoA | peroxisome | 1.3.3.6 | ODQ73567.1 | -
r_0844: peroxisomal acyl-CoA thioesterase | decanoyl-CoA + H2O → CoA + H+ + decanoate | peroxisome | 3.1.2.2 | ODQ69072.1 | -
r_0122: acyl-CoA oxidase (hexacosanoyl-CoA) | hexacosanoyl-CoA + oxygen → hydrogen peroxide + trans-hexacos-2-enoyl-CoA | peroxisome | 1.3.3.6 | ODQ73567.1 | -
r_2154: elongase I (3-oxotetradecanoyl-CoA) | lauroyl-CoA + malonyl-CoA + H+ → CO2 + CoA + 3-oxotetradecanoyl-CoA | endoplasmic reticulum membrane | 2.3.1.199 | ODQ72067.1 | -
r_2161: B-ketoacyl-CoA reductase ((S)-3-hydroxytetradecanoyl-CoA) | H+ + 3-oxotetradecanoyl-CoA + NADPH → NADP(+) + (S)-3-hydroxytetradecanoyl-CoA | endoplasmic reticulum membrane | 1.1.1.330 | ODQ71577.1 | -
r_2168: B-hydroxyacyl-CoA dehydratase (trans-tetradec-2-enoyl-CoA) | (S)-3-hydroxytetradecanoyl-CoA ⇌ H2O + trans-tetradec-2-enoyl-CoA | endoplasmic reticulum membrane | 4.2.1.134 | ODQ76563.1 | -
r_2175: trans-2-enoyl-CoA reductase (n-C14:0CoA) | H+ + NADPH + trans-tetradec-2-enoyl-CoA → myristoyl-CoA + NADP(+) | endoplasmic reticulum membrane | 1.3.1.93 | ODQ71255.1 or ODQ72730.1 | -
r_2155: elongase I (3-oxopalmitoyl-CoA) | malonyl-CoA + H+ + myristoyl-CoA → CO2 + CoA + 3-oxopalmitoyl-CoA | endoplasmic reticulum membrane | 2.3.1.199 | ODQ72067.1 | -
r_2162: B-ketoacyl-CoA reductase ((S)-3-hydroxypalmitoyl-CoA) | H+ + 3-oxopalmitoyl-CoA + NADPH → NADP(+) + (S)-3-hydroxypalmitoyl-CoA | endoplasmic reticulum membrane | 1.1.1.330 | ODQ71577.1 | -
r_2169: B-hydroxyacyl-CoA dehydratase (trans-hexadec-2-enoyl-CoA) | (S)-3-hydroxypalmitoyl-CoA ⇌ H2O + trans-hexadec-2-enoyl-CoA | endoplasmic reticulum membrane | 4.2.1.134 | ODQ76563.1 | -
r_2176: trans-2-enoyl-CoA reductase (n-C16:0CoA) | H+ + NADPH + trans-hexadec-2-enoyl-CoA → palmitoyl-CoA + NADP(+) | endoplasmic reticulum membrane | 1.3.1.93 | ODQ71255.1 or ODQ72730.1 | -
r_2156: elongase II (3-oxooctadecanoyl-CoA) | malonyl-CoA + H+ + palmitoyl-CoA → CO2 + CoA + 3-oxooctadecanoyl-CoA | endoplasmic reticulum membrane | 2.3.1.199 | ODQ72067.1 | -
r_2163: B-ketoacyl-CoA reductase (3-hydroxyoctadecanoyl-CoA) | H+ + 3-oxooctadecanoyl-CoA + NADPH → NADP(+) + 3-hydroxyoctadecanoyl-CoA | endoplasmic reticulum membrane | 1.1.1.330 | ODQ71577.1 | -
r_2170: B-hydroxyacyl-CoA dehydratase (trans-octadec-2-enoyl-CoA) | 3-hydroxyoctadecanoyl-CoA ⇌ H2O + trans-octadec-2-enoyl-CoA | endoplasmic reticulum membrane | 4.2.1.134 | ODQ76563.1 | -
r_2177: trans-2-enoyl-CoA reductase (n-C18:0CoA) | H+ + NADPH + trans-octadec-2-enoyl-CoA → stearoyl-CoA + NADP(+) | endoplasmic reticulum membrane | 1.3.1.93 | ODQ71255.1 or ODQ72730.1 | -
r_2157: elongase II or III (3-oxoicosanoyl-CoA) | malonyl-CoA + H+ + stearoyl-CoA → CO2 + CoA + 3-oxoicosanoyl-CoA | endoplasmic reticulum membrane | 2.3.1.199 | ODQ72067.1 | -
r_2164: B-ketoacyl-CoA reductase (3-hydroxyicosanoyl-CoA) | H+ + 3-oxoicosanoyl-CoA + NADPH → NADP(+) + 3-hydroxyicosanoyl-CoA | endoplasmic reticulum membrane | 1.1.1.330 | ODQ71577.1 | -
r_2171: B-hydroxyacyl-CoA dehydratase (trans-icos-2-enoyl-CoA) | 3-hydroxyicosanoyl-CoA ⇌ H2O + trans-icos-2-enoyl-CoA | endoplasmic reticulum membrane | 4.2.1.134 | ODQ76563.1 | -
r_2178: trans-2-enoyl-CoA reductase (n-C20:0CoA) | H+ + NADPH + trans-icos-2-enoyl-CoA → icosanoyl-CoA + NADP(+) | endoplasmic reticulum membrane | 1.3.1.93 | ODQ71255.1 or ODQ72730.1 | -
r_2158: elongase II or III (3-oxodocosanoyl-CoA) | malonyl-CoA + H+ + icosanoyl-CoA → CO2 + CoA + 3-oxodocosanoyl-CoA | endoplasmic reticulum membrane | 2.3.1.199 | ODQ72067.1 | -
r_2165: B-ketoacyl-CoA reductase (3-hydroxydocosanoyl-CoA) | H+ + 3-oxodocosanoyl-CoA + NADPH → NADP(+) + 3-hydroxydocosanoyl-CoA | endoplasmic reticulum membrane | 1.1.1.330 | ODQ71577.1 | -
r_2172: B-hydroxyacyl-CoA dehydratase (trans-docos-2-enoyl-CoA) | 3-hydroxydocosanoyl-CoA ⇌ H2O + trans-docos-2-enoyl-CoA | endoplasmic reticulum membrane | 4.2.1.134 | ODQ76563.1 | -
r_2179: trans-2-enoyl-CoA reductase (n-C22:0CoA) | H+ + NADPH + trans-docos-2-enoyl-CoA → docosanoyl-CoA + NADP(+) | endoplasmic reticulum membrane | 1.3.1.93 | ODQ71255.1 or ODQ72730.1 | -
r_2159: elongase II or III (3-oxotetracosanoyl-CoA) | malonyl-CoA + H+ + docosanoyl-CoA → CO2 + CoA + 3-oxotetracosanoyl-CoA | endoplasmic reticulum membrane | 2.3.1.199 | ODQ72067.1 | -
r_2166: B-ketoacyl-CoA reductase (3-hydroxytetracosanoyl-CoA) | H+ + 3-oxotetracosanoyl-CoA + NADPH → NADP(+) + 3-hydroxytetracosanoyl-CoA | endoplasmic reticulum membrane | 1.1.1.330 | ODQ71577.1 | -
r_2173: B-hydroxyacyl-CoA dehydratase (trans-tetracos-2-enoyl-CoA) | 3-hydroxytetracosanoyl-CoA ⇌ H2O + trans-tetracos-2-enoyl-CoA | endoplasmic reticulum membrane | 4.2.1.134 | ODQ76563.1 | -
r_2180: trans-2-enoyl-CoA reductase (n-C24:0CoA) | H+ + NADPH + trans-tetracos-2-enoyl-CoA → tetracosanoyl-CoA + NADP(+) | endoplasmic reticulum membrane | 1.3.1.93 | ODQ71255.1 or ODQ72730.1 | -
r_2160: elongase III (3-oxohexacosanoyl-CoA) | malonyl-CoA + H+ + tetracosanoyl-CoA → CO2 + CoA + 3-oxohexacosanoyl-CoA | endoplasmic reticulum membrane | 2.3.1.199 | ODQ72067.1 | -
r_2167: B-ketoacyl-CoA reductase ((S)-3-hydroxyhexacosanoyl-CoA) | H+ + 3-oxohexacosanoyl-CoA + NADPH → NADP(+) + (S)-3-hydroxyhexacosanoyl-CoA | endoplasmic reticulum membrane | 1.1.1.330 | ODQ71577.1 | -
r_2174: B-hydroxyacyl-CoA dehydratase (trans-hexacos-2-enoyl-CoA) | (S)-3-hydroxyhexacosanoyl-CoA ⇌ H2O + trans-hexacos-2-enoyl-CoA | endoplasmic reticulum membrane | 4.2.1.134 | ODQ76563.1 | -
r_2181: trans-2-enoyl-CoA reductase (n-C26:0CoA) | H+ + NADPH + trans-hexacos-2-enoyl-CoA → NADP(+) + hexacosanoyl-CoA | endoplasmic reticulum membrane | 1.3.1.93 | ODQ71255.1 or ODQ72730.1 | -
r_2183: stearoyl-CoA desaturase (n-C18:0CoA -> n-C18:1CoA), ER membrane | H+ + stearoyl-CoA + oxygen + NADH → 2 H2O + NAD + oleoyl-CoA | endoplasmic reticulum membrane | 1.14.19.1 | ODQ73471.1 | -
r_2182: palmitoyl-CoA desaturase (n-C16:0CoA -> n-C16:1CoA), ER membrane | H+ + palmitoyl-CoA + oxygen + NADH → 2 H2O + palmitoleoyl-CoA(4-) + NAD | endoplasmic reticulum membrane | 1.14.19.1 | ODQ73471.1 | -
r_2242: acyl-CoA oxidase (palmitoleoyl-CoA) | oxygen + palmitoleoyl-CoA(4-) → hydrogen peroxide + trans-2,cis-9-hexadecadienoyl-CoA | peroxisome | 1.3.3.6 | ODQ73567.1 | -
r_2245: acyl-CoA oxidase (oleoyl-CoA) | oleoyl-CoA + oxygen → hydrogen peroxide + trans-2,cis-9-octadecadienoyl-CoA | peroxisome | 1.3.3.6 | ODQ73567.1 | -
r_2283: acetyl-CoA C-acyltransferase (acetyl-CoA) | CoA + acetoacetyl-CoA → 2 acetyl-CoA | peroxisome | 2.3.1.16 | ODQ70042.1 or ODQ73140.1 or ODQ74452.1 or ODQ76795.1 | -
r_2284: acetyl-CoA C-acyltransferase (butanoyl-CoA) | CoA + 3-oxohexanoyl-CoA → acetyl-CoA + butanoyl-CoA | peroxisome | 2.3.1.16 | ODQ70042.1 or ODQ73140.1 or ODQ74452.1 or ODQ76795.1 | -
r_2236: acyl-CoA oxidase (butanoyl-CoA) | oxygen + butanoyl-CoA → hydrogen peroxide + but-2-enoyl-CoA | peroxisome | 1.3.3.6 | ODQ73567.1 | -
r_2232: peroxisomal acyl-CoA thioesterase (4:0) | H2O + butanoyl-CoA → CoA + H+ + butyrate | peroxisome | 3.1.2.2 | ODQ69072.1 | -
r_2285: acetyl-CoA C-acyltransferase (hexanoyl-CoA) | CoA + 3-oxooctanoyl-CoA → acetyl-CoA + hexanoyl-CoA | peroxisome | 2.3.1.16 | ODQ70042.1 or ODQ73140.1 or ODQ74452.1 or ODQ76795.1 | -
r_2237: acyl-CoA oxidase (hexanoyl-CoA) | oxygen + hexanoyl-CoA → hydrogen peroxide + trans-hex-2-enoyl-CoA | peroxisome | 1.3.3.6 | ODQ73567.1 | -
r_2233: peroxisomal acyl-CoA thioesterase (6:0) | H2O + hexanoyl-CoA → CoA + H+ + hexanoate | peroxisome | 3.1.2.2 | ODQ69072.1 | -
r_2286: acetyl-CoA C-acyltransferase (stearoyl-CoA) | CoA + 3-oxoicosanoyl-CoA → acetyl-CoA + stearoyl-CoA | peroxisome | 2.3.1.16 | ODQ70042.1 or ODQ73140.1 or ODQ74452.1 or ODQ76795.1 | -
r_0124: acyl-CoA oxidase (octadecanoyl-CoA) | oxygen + stearoyl-CoA → hydrogen peroxide + trans-octadec-2-enoyl-CoA | peroxisome | 1.3.3.6 | ODQ73567.1 | -
r_2287: acetyl-CoA C-acyltransferase (icosanoyl-CoA) | CoA + 3-oxodocosanoyl-CoA → acetyl-CoA + icosanoyl-CoA | peroxisome | 2.3.1.16 | ODQ70042.1 or ODQ73140.1 or ODQ74452.1 or ODQ76795.1 | -
r_2239: acyl-CoA oxidase (icosanoyl-CoA) | oxygen + icosanoyl-CoA → hydrogen peroxide + trans-icos-2-enoyl-CoA | peroxisome | 1.3.3.6 | ODQ73567.1 | -
r_2288: acetyl-CoA C-acyltransferase (docosanoyl-CoA) | CoA + 3-oxotetracosanoyl-CoA → acetyl-CoA + docosanoyl-CoA | peroxisome | 2.3.1.16 | ODQ70042.1 or ODQ73140.1 or ODQ74452.1 or ODQ76795.1 | -
r_2240: acyl-CoA oxidase (docosanoyl-CoA) | oxygen + docosanoyl-CoA → hydrogen peroxide + trans-docos-2-enoyl-CoA | peroxisome | 1.3.3.6 | ODQ73567.1 | -
r_2289: acetyl-CoA C-acyltransferase (cis-tetradec-7-enoyl-CoA) | CoA + 3-oxo-cis-hexadec-9-enoyl-CoA → acetyl-CoA + cis-tetradec-7-enoyl-CoA | peroxisome | 2.3.1.16 | ODQ70042.1 or ODQ73140.1 or ODQ74452.1 or ODQ76795.1 | -
r_2243: acyl-CoA oxidase (cis-tetradec-7-enoyl-CoA) | oxygen + cis-tetradec-7-enoyl-CoA → hydrogen peroxide + trans-2,cis-7-tetradecadienoyl-CoA | peroxisome | 1.3.3.6 | ODQ73567.1 | -
r_2290: acetyl-CoA C-acyltransferase (cis-dodec-5-enoyl-CoA) | CoA + 3-oxo-cis-tetradec-7-enoyl-CoA → acetyl-CoA + cis-dodec-5-enoyl-CoA | peroxisome | 2.3.1.16 | ODQ70042.1 or ODQ73140.1 or ODQ74452.1 or ODQ76795.1 | -
r_2244: acyl-CoA oxidase (cis-dodec-5-enoyl-CoA) | oxygen + cis-dodec-5-enoyl-CoA → hydrogen peroxide + trans-2,cis-5-dodecadienoyl-CoA | peroxisome | 1.3.3.6 | ODQ73567.1 | -
r_2291: acetyl-CoA C-acyltransferase (cis-dec-3-enoyl-CoA) | CoA + 3-oxo-cis-dodec-5-enoyl-CoA → acetyl-CoA + cis-dec-3-enoyl-CoA | peroxisome | 2.3.1.16 | ODQ70042.1 or ODQ73140.1 or ODQ74452.1 or ODQ76795.1 | -
r_2292: acetyl-CoA C-acyltransferase (cis-hexadec-7-enoyl-CoA) | CoA + 3-oxo-cis-octadec-9-enoyl-CoA → acetyl-CoA + cis-hexadec-7-enoyl-CoA | peroxisome | 2.3.1.16 | ODQ70042.1 or ODQ73140.1 or ODQ74452.1 or ODQ76795.1 | -
r_2246: acyl-CoA oxidase (cis-hexadec-7-enoyl-CoA) | oxygen + cis-hexadec-7-enoyl-CoA → hydrogen peroxide + trans-2,cis-7-hexadecadienoyl-CoA | peroxisome | 1.3.3.6 | ODQ73567.1 | -
r_2293: acetyl-CoA C-acyltransferase (cis-tetradec-5-enoyl-CoA) | CoA + 3-oxo-cis-hexadec-7-enoyl-CoA → acetyl-CoA + cis-tetradec-5-enoyl-CoA | peroxisome | 2.3.1.16 | ODQ70042.1 or ODQ73140.1 or ODQ74452.1 or ODQ76795.1 | -
r_2247: acyl-CoA oxidase (cis-tetradec-5-enoyl-CoA) | oxygen + cis-tetradec-5-enoyl-CoA → hydrogen peroxide + trans-2,cis-5-tetradecadienoyl-CoA | peroxisome | 1.3.3.6 | ODQ73567.1 | -
r_2294: acetyl-CoA C-acyltransferase (cis-dodec-3-enoyl-CoA) | CoA + 3-oxo-cis-tetradec-5-enoyl-CoA → acetyl-CoA + cis-dodec-3-enoyl-CoA | peroxisome | 2.3.1.16 | ODQ70042.1 or ODQ73140.1 or ODQ74452.1 or ODQ76795.1 | -

Genes: ODQ70042.1, ODQ73140.1, ODQ74452.1, ODQ76795.1, ODQ73567.1, ODQ72067.1, ODQ71577.1, ODQ76563.1, ODQ71255.1, ODQ72730.1, ODQ73471.1, ODQ69072.1